AGORA2 Parabacteroides merdae CL09T00C40: Pentose and glucuronate interconversions
Organism: Parabacteroides merdae CL09T00C40
11 reactions and 10 genes.
Reactions are grouped by the subsystem they have in other AGORA2 strains.

- D-ribulose 5-phosphate(2-) <=> D-Arabinose 5-phosphate in the cytoplasm. arabinose-5-phosphate isomerase (EC 5.3.1.13), encoded by HMPREF1078_RS06000.
- L-arabinitol + NADP+ <=> L-arabinose + H+ + NADPH in the cytoplasm. L-arabinitol:NADP oxidoreductase (EC 1.1.1.21), encoded by HMPREF1078_RS03730.
- D-Altronate => 2-Dehydro-3-deoxy-D-gluconate + H2O in the cytoplasm. altronate hydrolase (EC 4.2.1.7), encoded by HMPREF1078_RS05900.
- 2-Dehydro-3-deoxy-D-gluconate + ATP => 2-Dehydro-3-deoxy-D-gluconate 6-phosphate + ADP + H+ in the cytoplasm. 2-dehydro-3-deoxygluconokinase (EC 2.7.1.178, 2.7.1.45), encoded by HMPREF1078_RS05605.
- D-glucuronate <=> D-Fructuronate in the cytoplasm. glucuronate isomerase (D-glucuronate) (EC 5.3.1.12), encoded by HMPREF1078_RS05615.
- D-Mannonate + NAD+ <=> D-Fructuronate + H+ + NADH in the cytoplasm. Mannonate oxidoreductase (EC 1.1.1.57), encoded by HMPREF1078_RS13640.
- D-Galacturonate <=> D-Tagaturonate in the cytoplasm. glucuronate isomerase (D-galacturonate) (EC 5.3.1.12), encoded by HMPREF1078_RS05615.
- D-Altronate + NAD+ <=> H+ + NADH + D-Tagaturonate in the cytoplasm. tagaturonate reductase (EC 1.1.1.58), encoded by HMPREF1078_RS05895.
- D-Mannonate => 2-Dehydro-3-deoxy-D-gluconate + H2O in the cytoplasm. D-mannonate hydrolyase (EC 4.2.1.8), encoded by HMPREF1078_RS13635.
- ATP + L-xylulose <=> ADP + H+ + L-Xylulose 1-phosphate in the cytoplasm. Rhamnulokinase (EC 2.7.1.5), encoded by HMPREF1078_RS01755.
- aldehydo-D-xylose <=> D-xylulose in the cytoplasm. xylose isomerase (EC 5.3.1.5), encoded by HMPREF1078_RS00455.